EMBL GEMs Prevotella multisaccharivorax DSM 17128: genome-scale metabolic model of Prevotella multisaccharivorax DSM 17128
Built automatically with CarveMe from the RefSeq genome (Machado et al. 2018, PMID 30192979).

The model has 1323 reactions, 995 metabolites and 453 genes. Metabolites by compartment: cytosol 662, periplasm 180, extracellular space 153.
The model file names no subsystems; reactions are grouped by the subsystem or pathway that their identifiers have in BiGG, VMH, KEGG or MetaCyc, so a group may be only a fragment of its pathway.

Subsystems (reactions, genes):
- Exchange and demand reactions: 151, 0
- Glycerophospholipid metabolism: 121, 9
- Nucleotide Salvage Pathway: 102, 34
- Cell Envelope Biosynthesis: 101, 31
- Transport, Inner Membrane: 96, 20
- Cofactor and Prosthetic Group Biosynthesis: 73, 59
- Transport, Outer Membrane Porin: 66, 3
- Alternate Carbon Metabolism: 56, 52
- Transport: 52, 16
- Transport, extracellular: 42, 13
- Murein Recycling: 22, 13
- Purine and Pyrimidine Biosynthesis: 22, 23
- Arginine and proline metabolism: 20, 15
- Tyrosine, Tryptophan, and Phenylalanine Metabolism: 20, 26
- Inorganic Ion Transport and Metabolism: 20, 6
- Lipopolysaccharide Biosynthesis / Recycling: 20, 15
- Glycolysis / Gluconeogenesis: 18, 23
- Membrane Lipid Metabolism: 17, 12
- Methionine Metabolism: 17, 12
- Valine, leucine, and isoleucine metabolism: 15, 10
- Oxidative Phosphorylation: 13, 14
- Folate Metabolism: 13, 13
- Murein Biosynthesis: 12, 6
- Histidine metabolism: 11, 8
- Threonine and Lysine Metabolism: 11, 10
- Reactions with no subsystem: 11, 7
- Glycine and Serine Metabolism: 9, 9
- Pentose phosphate pathway: 9, 6
- Cysteine Metabolism: 8, 10
- Alanine and Aspartate Metabolism: 8, 10
- Citric Acid Cycle: 7, 9
- Pyruvate metabolism: 6, 5
- Fatty Acid Metabolism: 6, 0
- Transport, Outer Membrane: 6, 2
- Glutamate metabolism: 6, 7
- NAD Metabolism: 6, 6
- 4 hydroxyphenylacetate catabolism: 5, 1
- Nucleotides and nucleic acids: 5, 2
- Nitrogen metabolism: 5, 3
- Amino Acid Metabolism: 5, 4
- Pyrimidine metabolism: 5, 4
- Amino acids and related molecules: 5, 4
- Nucleotide Metabolism: 4, 4
- Xylan Metabolism: 4, 2
- Anaplerotic Reactions: 4, 3
- Tyrosine metabolism: 3, 1
- Fatty Acid Degradation: 3, 2
- Lysine biosynthesis: 3, 1
- Starch metabolism: 3, 2
- Starch and sucrose metabolism: 3, 5
- Fatty acid activation: 3, 2
- Energy Metabolism: 3, 2
- Galactose metabolism: 3, 1
- Mannan Metabolism: 3, 1
- TCA cycle: 3, 3
- Propanoate metabolism: 2, 2
- Purine metabolism: 2, 1
- Methylglyoxal Metabolism: 2, 2
- Aromatic Compound degradation: 2, 0
- Folate biosynthesis: 2, 2
- Central Metabolism: 2, 4
- Glucan Metabolism: 2, 2
- Fructose and mannose metabolism: 2, 1
- Membrane bioenergetics: 2, 1
- Biomass and maintenance functions: 2, 4
- Gluconeogenesis: 2, 1
- Pentose and glucuronate interconversions: 2, 1
- Glycine, serine, alanine, and threonine metabolism: 2, 1
- Ubiquinone and other terpenoid-quinone biosynthesis: 1, 1
- Aminosugars metabolism: 1, 0
- Nucleotides: 1, 1
- IMP Biosynthesis: 1, 1
- Phenylalanine, tyrosine and tryptophan biosynthesis: 1, 2
- Cellulose Metabolism: 1, 0
- Alternate Carbon and Nitrogen source, Amines and Polyamines Metabolism: 1, 1
- Respiratory chain: 1, 2
- Glycine, serine and threonine metabolism: 1, 4
- One carbon pool by folate: 1, 1
- Glycerolipid metabolism: 1, 0
- Glyoxylate Metabolism: 1, 1
- Glycogen Metabolism: 1, 1
- Glutathione metabolism: 1, 1
- Nitrite metabolism: 1, 1
- Butanoate metabolism: 1, 1
- Citrate cycle (TCA cycle): 1, 0
- Carbohydrates and related molecules: 1, 1
- Laminarine Metabolism: 1, 2
- Terpenoid backbone biosynthesis: 1, 1
- Nicotinate and nicotinamide metabolism: 1, 1
- Nitrate Reduction Pathway: 1, 0
- Vitamins and Cofactor Biosynthesis: 1, 0
- Pyridoxine Metabolism: 1, 0
- Secondary transporters: 1, 1
- Glycogen and sucrose metabolism: 1, 1
- Glyoxylate and dicarboxylate metabolism: 1, 0
- Oxidoreduction of electron transfer metabolites: 1, 0
- FUM transport: 1, 1
- Phosphate and sulfur: 1, 0
- Lipopolysaccharide biosynthesis: 1, 1
- Cofactor and Prosthetic Group Metabolism: 1, 3

Biomass reaction Biomass reaction: 0.000215957 10-Formyltetrahydrofolate + 0.497466 L-Alanine + 0.000215957 S-Adenosyl-L-methionine + 0.286451 L-Arginine + 0.233442 L-Asparagine + 0.233442 L-Aspartate + 52.4155 ATP + 0.00504062 Calcium + 0.00504062 Chloride + 0.000557809 Coenzyme A + 9.68419e-05 Co2+ + 0.129292 CTP + 0.000686609 Cu2+ + 0.0886878 L-Cysteine + 0.0253397 DATP + 0.0261638 DCTP + 0.0261638 DGTP + 0.0253397 DTTP + 0.000215957 Flavin adenine dinucleotide oxidized + 0.00650293 Fe2+ + 0.00756142 Fe3+ + 0.254849 L-Glutamine + 0.254849 L-Glutamate + 0.59329 Glycine + 0.208303 GTP + 47.0666 H2O + 0.0917461 L-Histidine + 0.281354 L-Isoleucine + 0.189029 Potassium + 0.436303 L-Leucine + 0.332324 L-Lysine + 0.148832 L-Methionine + 0.00840103 Magnesium + 0.000215957 5,10-Methylenetetrahydrofolate + 0.000669178 Mn2+ + 9.68419e-05 Menaquinol 8 + 0.00177318 Nicotinamide adenine dinucleotide + 0.000432883 Nicotinamide adenine dinucleotide phosphate + 0.179414 L-Phenylalanine + 0.214074 L-Proline + 0.000215957 Pyridoxal 5'-phosphate + 0.000215957 Riboflavin + 0.208977 L-Serine + 0.004201 Sulfate + 0.000215957 5,6,7,8-Tetrahydrofolate + 0.000215957 Thiamine diphosphate + 0.245675 L-Threonine + 0.0550478 L-Tryptophan + 0.133541 L-Tyrosine + 0.0968419 Undecaprenyl-diphospho-N-acetylmuramoyl-(N-acetylglucosamine)-L-ala-D-glu-meso-2,6-diaminopimeloyl-D-ala-D-ala + 0.139553 UTP + 0.409798 L-Valine + 0.000330231 Zinc => 52.2462 ADP + 52.2462 H+ + 52.242 Phosphate + 0.749462 Diphosphate